A KEGG organism pathway
Organism: Listeria monocytogenes M7 (serotype 4a) (Prokaryotes > Bacteria > Bacilli > Listeria)
The steps and any description are KEGG's general ones. This genome's genes are matched to them by orthology.

Genes
* LMM7_2102: glycosyl hydrolase, family 38 [K01191; EC 3.2.1.24]
* LMM7_2103: alpha-mannosidase [K01191; EC 3.2.1.24]
* LMM7_2845: glycosyl hydrolase, family 38 [K01191; EC 3.2.1.24]

Name of this pathway: Other glycan degradation - Listeria monocytogenes M7 (serotype 4a)
KEGG pathway lmq00511
Class: Metabolism > Glycan biosynthesis and metabolism
